Pathway: Fatty acid biosynthesis - Corynebacterium pseudotuberculosis PAT10
KEGG pathway cpz00061
Organism: Corynebacterium pseudotuberculosis PAT10 (Prokaryotes > Bacteria > Actinomycetota > Corynebacterium)
Derived from the reference map by orthology, which does not show that the pathway is active here.
Class: Metabolism > Lipid metabolism

## Fatty acid biosynthesis, elongation (module M00083, complete in this genome)
Step 1: Acetyl-[acyl-carrier protein] + Malonyl-[acyl-carrier protein] => Acetoacetyl-[acp]. Acetyl-[acyl-carrier protein] + Malonyl-[acyl-carrier protein] <=> Acetoacetyl-[acp] + CO2 + Acyl-carrier protein (R04355, EC 2.3.1.-). Catalysed by fatty acid synthase, bacteria type: fas (CpPAT10_1646).
Step 2: Acetoacetyl-[acp] <=> (3R)-3-Hydroxybutanoyl-[acyl-carrier protein]. (3R)-3-Hydroxybutanoyl-[acyl-carrier protein] + NADP+ <=> Acetoacetyl-[acp] + NADPH + H+ (R04533, EC 2.3.1.-). Catalysed by fatty acid synthase, bacteria type: fas.
Step 3: (3R)-3-Hydroxybutanoyl-[acyl-carrier protein] <=> But-2-enoyl-[acyl-carrier protein]. (3R)-3-Hydroxybutanoyl-[acyl-carrier protein] <=> But-2-enoyl-[acyl-carrier protein] + H2O (R04428, EC 2.3.1.-). Catalysed by fatty acid synthase, bacteria type: fas.
Step 4: But-2-enoyl-[acyl-carrier protein] <=> Butyryl-[acp]. Butyryl-[acp] + NAD+ <=> But-2-enoyl-[acyl-carrier protein] + NADH + H+ (R04429, EC 2.3.1.-). Catalysed by fatty acid synthase, bacteria type: fas.
Step 5: Butyryl-[acp] + Malonyl-[acyl-carrier protein] => 3-Oxohexanoyl-[acp]. Butyryl-[acp] + Malonyl-[acyl-carrier protein] <=> 3-Oxohexanoyl-[acp] + CO2 + Acyl-carrier protein (R04952, EC 2.3.1.-). Catalysed by fatty acid synthase, bacteria type: fas.
Step 6: 3-Oxohexanoyl-[acp] <=> (3R)-3-Hydroxyhexanoyl-[acyl-carrier protein]. (3R)-3-Hydroxyhexanoyl-[acyl-carrier protein] + NADP+ <=> 3-Oxohexanoyl-[acp] + NADPH + H+ (R04953, EC 2.3.1.-). Catalysed by fatty acid synthase, bacteria type: fas.
Step 7: (3R)-3-Hydroxyhexanoyl-[acyl-carrier protein] <=> trans-Hex-2-enoyl-[acp]. (3R)-3-Hydroxyhexanoyl-[acyl-carrier protein] <=> trans-Hex-2-enoyl-[acp] + H2O (R04954, EC 2.3.1.-). Catalysed by fatty acid synthase, bacteria type: fas.
Step 8: trans-Hex-2-enoyl-[acp] <=> Hexanoyl-[acp]. Hexanoyl-[acp] + NAD+ <=> trans-Hex-2-enoyl-[acp] + NADH + H+ (R04955, EC 2.3.1.-). Catalysed by fatty acid synthase, bacteria type: fas.
Step 9: Hexanoyl-[acp] + Malonyl-[acyl-carrier protein] => 3-Oxooctanoyl-[acp]. Hexanoyl-[acp] + Malonyl-[acyl-carrier protein] <=> 3-Oxooctanoyl-[acp] + CO2 + Acyl-carrier protein (R04957, EC 2.3.1.-). Catalysed by fatty acid synthase, bacteria type: fas.
Step 10: 3-Oxooctanoyl-[acp] <=> (3R)-3-Hydroxyoctanoyl-[acyl-carrier protein]. (3R)-3-Hydroxyoctanoyl-[acyl-carrier protein] + NADP+ <=> 3-Oxooctanoyl-[acp] + NADPH + H+ (R04536, EC 2.3.1.-). Catalysed by fatty acid synthase, bacteria type: fas.
Step 11: (3R)-3-Hydroxyoctanoyl-[acyl-carrier protein] <=> trans-Oct-2-enoyl-[acp]. (3R)-3-Hydroxyoctanoyl-[acyl-carrier protein] <=> trans-Oct-2-enoyl-[acp] + H2O (R04537, EC 2.3.1.-). Catalysed by fatty acid synthase, bacteria type: fas.
Step 12: trans-Oct-2-enoyl-[acp] <=> Octanoyl-[acp]. Octanoyl-[acp] + NAD+ <=> trans-Oct-2-enoyl-[acp] + NADH + H+ (R04958, EC 2.3.1.-). Catalysed by fatty acid synthase, bacteria type: fas.
Step 13: Octanoyl-[acp] + Malonyl-[acyl-carrier protein] => 3-Oxodecanoyl-[acp]. Octanoyl-[acp] + Malonyl-[acyl-carrier protein] <=> 3-Oxodecanoyl-[acp] + CO2 + Acyl-carrier protein (R04960, EC 2.3.1.-). Catalysed by fatty acid synthase, bacteria type: fas.
Step 14: 3-Oxodecanoyl-[acp] <=> (3R)-3-Hydroxydecanoyl-[acyl-carrier protein]. (3R)-3-Hydroxydecanoyl-[acyl-carrier protein] + NADP+ <=> 3-Oxodecanoyl-[acp] + NADPH (R04534, EC 2.3.1.-). Catalysed by fatty acid synthase, bacteria type: fas.
Step 15: (3R)-3-Hydroxydecanoyl-[acyl-carrier protein] <=> trans-Dec-2-enoyl-[acp]. (3R)-3-Hydroxydecanoyl-[acyl-carrier protein] <=> trans-Dec-2-enoyl-[acp] + H2O (R04535, EC 2.3.1.-). Catalysed by fatty acid synthase, bacteria type: fas.
Step 16: trans-Dec-2-enoyl-[acp] <=> Decanoyl-[acp]. Decanoyl-[acp] + NAD+ <=> trans-Dec-2-enoyl-[acp] + NADH + H+ (R04961, EC 2.3.1.-). Catalysed by fatty acid synthase, bacteria type: fas.
Step 17: Decanoyl-[acp] + Malonyl-[acyl-carrier protein] => 3-Oxododecanoyl-[acp]. Decanoyl-[acp] + Malonyl-[acyl-carrier protein] <=> 3-Oxododecanoyl-[acp] + CO2 + Acyl-carrier protein (R04963, EC 2.3.1.-). Catalysed by fatty acid synthase, bacteria type: fas.
Step 18: 3-Oxododecanoyl-[acp] <=> (3R)-3-Hydroxydodecanoyl-[acyl-carrier protein]. (3R)-3-Hydroxydodecanoyl-[acyl-carrier protein] + NADP+ <=> 3-Oxododecanoyl-[acp] + NADPH + H+ (R04964, EC 2.3.1.-). Catalysed by fatty acid synthase, bacteria type: fas.
Step 19: (3R)-3-Hydroxydodecanoyl-[acyl-carrier protein] <=> trans-Dodec-2-enoyl-[acp]. (3R)-3-Hydroxydodecanoyl-[acyl-carrier protein] <=> trans-Dodec-2-enoyl-[acp] + H2O (R04965, EC 2.3.1.-). Catalysed by fatty acid synthase, bacteria type: fas.
Step 20: trans-Dodec-2-enoyl-[acp] <=> Dodecanoyl-[acyl-carrier protein]. Dodecanoyl-[acyl-carrier protein] + NAD+ <=> trans-Dodec-2-enoyl-[acp] + NADH + H+ (R04724, EC 2.3.1.-). Catalysed by fatty acid synthase, bacteria type: fas.
Step 21: Dodecanoyl-[acyl-carrier protein] + Malonyl-[acyl-carrier protein] => 3-Oxotetradecanoyl-[acp]. Dodecanoyl-[acyl-carrier protein] + Malonyl-[acyl-carrier protein] <=> 3-Oxotetradecanoyl-[acp] + CO2 + Acyl-carrier protein (R04726, EC 2.3.1.-). Catalysed by fatty acid synthase, bacteria type: fas.
Step 22: 3-Oxotetradecanoyl-[acp] <=> (3R)-3-Hydroxytetradecanoyl-[acyl-carrier protein]. (3R)-3-Hydroxytetradecanoyl-[acyl-carrier protein] + NADP+ <=> 3-Oxotetradecanoyl-[acp] + NADPH + H+ (R04566, EC 2.3.1.-). Catalysed by fatty acid synthase, bacteria type: fas.
Step 23: (3R)-3-Hydroxytetradecanoyl-[acyl-carrier protein] <=> trans-Tetradec-2-enoyl-[acp]. (3R)-3-Hydroxytetradecanoyl-[acyl-carrier protein] <=> trans-Tetradec-2-enoyl-[acp] + H2O (R04568, EC 2.3.1.-). Catalysed by fatty acid synthase, bacteria type: fas.
Step 24: trans-Tetradec-2-enoyl-[acp] <=> Tetradecanoyl-[acp]. Tetradecanoyl-[acp] + NAD+ <=> trans-Tetradec-2-enoyl-[acp] + NADH + H+ (R04966, EC 2.3.1.-). Catalysed by fatty acid synthase, bacteria type: fas.
Step 25: Tetradecanoyl-[acp] + Malonyl-[acyl-carrier protein] => 3-Oxohexadecanoyl-[acp]. Tetradecanoyl-[acp] + Malonyl-[acyl-carrier protein] <=> 3-Oxohexadecanoyl-[acp] + CO2 + Acyl-carrier protein (R04968, EC 2.3.1.-). Catalysed by fatty acid synthase, bacteria type: fas.
Step 26: 3-Oxohexadecanoyl-[acp] <=> (3R)-3-Hydroxypalmitoyl-[acyl-carrier protein]. (3R)-3-Hydroxypalmitoyl-[acyl-carrier protein] + NADP+ <=> 3-Oxohexadecanoyl-[acp] + NADPH + H+ (R04543, EC 2.3.1.-). Catalysed by fatty acid synthase, bacteria type: fas.
Step 27: (3R)-3-Hydroxypalmitoyl-[acyl-carrier protein] <=> trans-Hexadec-2-enoyl-[acp]. (3R)-3-Hydroxypalmitoyl-[acyl-carrier protein] <=> trans-Hexadec-2-enoyl-[acp] + H2O (R04544, EC 2.3.1.-). Catalysed by fatty acid synthase, bacteria type: fas.
Step 28: trans-Hexadec-2-enoyl-[acp] <=> Hexadecanoyl-[acp]. Hexadecanoyl-[acp] + NAD+ <=> trans-Hexadec-2-enoyl-[acp] + NADH + H+ (R04969, EC 2.3.1.-). Catalysed by fatty acid synthase, bacteria type: fas.

## Fatty acid biosynthesis, initiation (module M00082, partly present)
Step 1: Acetyl-CoA <=> Malonyl-CoA. ATP + Acetyl-CoA + HCO3- <=> ADP + Orthophosphate + Malonyl-CoA (R00742, EC 6.4.1.2). Catalysed by acetyl-CoA/propionyl-CoA/long-chain acyl-CoA carboxylase, biotin carboxylase, biotin carboxyl carrier protein: accBC (CpPAT10_0481).
Step 2: Malonyl-CoA => Malonyl-[acyl-carrier protein]. Malonyl-CoA + Acyl-carrier protein <=> CoA + Malonyl-[acyl-carrier protein] (R01626, EC 2.3.1.-). Catalysed by fatty acid synthase, bacteria type: fas.
Step 3: From the substrate of step 1: Acetyl-CoA => Acetyl-[acyl-carrier protein]. Acetyl-CoA + Acyl-carrier protein <=> CoA + Acetyl-[acyl-carrier protein] (R01624, EC 2.3.1.-). Catalysed by fatty acid synthase, bacteria type: fas.
Step 4: Acetyl-[acyl-carrier protein] + Malonyl-[acyl-carrier protein] => Acetoacetyl-[acp]. Reaction R04355 (fas), as in step 1 of module M00083.

## Further reactions
- Hexadecanoic acid => Palmitoyl-CoA. ATP + Hexadecanoic acid + CoA <=> AMP + Palmitoyl-CoA + Diphosphate (R01280, EC 6.2.1.3). Catalysed by long-chain-fatty-acid---CoA ligase: lcfA1 (CpPAT10_0261), fadD15 (CpPAT10_1533).
- Hexadecanoyl-[acp] + Malonyl-[acyl-carrier protein] => 3-Oxostearoyl-[acp]. Hexadecanoyl-[acp] + Malonyl-[acyl-carrier protein] <=> 3-Oxostearoyl-[acp] + Acyl-carrier protein + CO2 (R07762, EC 2.3.1.-). Catalysed by fatty acid synthase, bacteria type: fas.
- 3-Oxostearoyl-[acp] <=> (3R)-3-Hydroxyoctadecanoyl-[acyl-carrier protein]. 3-Oxostearoyl-[acp] + NADPH + H+ <=> (3R)-3-Hydroxyoctadecanoyl-[acyl-carrier protein] + NADP+ (R07763, EC 2.3.1.-). Catalysed by fatty acid synthase, bacteria type: fas.
- (3R)-3-Hydroxyoctadecanoyl-[acyl-carrier protein] <=> (2E)-Octadecenoyl-[acp]. (3R)-3-Hydroxyoctadecanoyl-[acyl-carrier protein] <=> (2E)-Octadecenoyl-[acp] + H2O (R07764, EC 2.3.1.-). Catalysed by fatty acid synthase, bacteria type: fas.
- (2E)-Octadecenoyl-[acp] <=> Octadecanoyl-[acyl-carrier protein]. (2E)-Octadecenoyl-[acp] + NADH + H+ <=> Octadecanoyl-[acyl-carrier protein] + NAD+ (R07765, EC 2.3.1.-). Catalysed by fatty acid synthase, bacteria type: fas.
- Hexadecanoyl-[acp] => Palmitoyl-CoA. Hexadecanoyl-[acp] + CoA <=> Palmitoyl-CoA + Acyl-carrier protein (R10700, EC 2.3.1.-). Catalysed by fatty acid synthase, bacteria type: fas.
- Long-chain fatty acid => Long-chain acyl-CoA. ATP + Long-chain fatty acid + CoA <=> AMP + Diphosphate + Long-chain acyl-CoA (R00390, EC 6.2.1.3). Catalysed by long-chain-fatty-acid---CoA ligase: lcfA1, fadD15.
- Malonyl-CoA + Acetyl-CoA => Long-chain acyl-CoA. Acetyl-CoA + n Malonyl-CoA + n NADPH + n NADH + 2n H+ <=> Long-chain acyl-CoA + n CoA + n CO2 + n NADP+ + n NAD+ + n H2O (R12328, EC 2.3.1.-). Catalysed by fatty acid synthase, bacteria type: fas.

## Other genes on the map
- acp (CpPAT10_1500): Acyl carrier protein [K02078]

## Modules complete in this genome
- beta-Oxidation, acyl-CoA synthesis (M00086)
- Fatty acid biosynthesis, elongation (M00083)
